One subsystem of AGORA2 Achromobacter xylosoxidans A8, a genome-scale metabolic model of Achromobacter xylosoxidans A8, version 2.01: 21 reactions and 32 genes.

- (R)-3-hydroxybutanoyl-CoA(4-) + NADP+ ⇌ Acetoacetyl-CoA + H+ + NADPH in the cytosol. (R)-3-Hydroxybutanoyl-CoA:NADP+ oxidoreductase, encoded by ((g.3268.peg.488 or g.3268.peg.5920 or g.3268.peg.306)) or ((g.3268.peg.488 or g.3268.peg.5920 or g.3268.peg.306)).
- Formamide + H2O → Formate + Ammonium in the cytosol. formamidase (EC 3.5.1.49), no gene assigned.
- Formate + NAD+ → CO2 + NADH in the cytosol. Formate Dehydrogenase (EC 1.2.1.2), encoded by ((g.3268.peg.2340)) or ((g.3268.peg.2495)) or ((g.3268.peg.2425)) or ((g.3268.peg.4953)).
- Oxidized ferredoxin + 2 L-glutamate ⇌ 2-Oxoglutarate + Reduced ferredoxin + L-glutamine in the cytosol. glu-L[c]:ferredoxin oxidoreductase (transaminating) (EC 1.4.7.1), encoded by 762376.5.peg.1947.
- CoA + H+ + L-malate ⇌ Acetyl-CoA + glyoxylate + H2O in the cytosol. Glyoxylate synthase, reversible (EC 2.3.3.9), encoded by 762376.5.peg.6349.
- glyoxylate + H2O + NAD+ → 2 H+ + NADH + oxalate(2-) in the cytosol. Glyoxylate Oxidase, encoded by g.3268.peg.2539 or g.3268.peg.4678 or g.3268.peg.6720 or g.3268.peg.3465 or g.3268.peg.1524 or g.3268.peg.2346 or g.3268.peg.5057 or g.3268.peg.4387.
- ATP + D-xylulose → ADP + H+ + D-Xylulose 1-phosphate in the cytosol. Ketohexokinase (D-Xylulose) (EC 2.7.1.5), no gene assigned.
- D-Xylulose 1-phosphate ⇌ Dihydroxyacetone phosphate + glycolaldehyde in the cytosol. D-Fructose 1-Phosphate D-Glyceraldehyde-3-Phosphate-Lyase (EC 4.1.2.19), no gene assigned.
- CO2 + glycolaldehyde → H+ + 3-hydroxypyruvate in the cytosol. Glycoaldehyde:CO2 ligase (EC 4.1.1.40), encoded by g.3268.peg.3324 or g.3268.peg.5905.
- 3-hydroxypyruvate ⇌ 2-Hydroxy-3-oxopropanoate in the cytosol. hydroxypyruvate isomerase (EC 5.3.1.22), encoded by g.3268.peg.5538 or g.3268.peg.5036.
- 2-Hydroxy-3-oxopropanoate + H+ + NADH → D-glycerate + NAD+ in the cytosol. tartronate semialdehyde reductase irreversible, encoded by ((g.3268.peg.4062 or g.3268.peg.6638 or g.3268.peg.2683)) or ((g.3268.peg.6638 or g.3268.peg.4062 or g.3268.peg.2683)).
- ATP + D-glycerate → D-Glycerate 2-phosphate + ADP + H+ in the cytosol. Glycerate Kinase (EC 2.7.1.165, 2.7.1.31), encoded by g.3268.peg.4345.
- H+ + L-tartrate ⇌ CO2 + D-glycerate in the cytosol. (R,R)-tartrate carboxy-lyase (D-glycerate-forming) (EC 4.1.1.73), encoded by (g.3268.peg.1760 or g.3268.peg.4282) and (g.3268.peg.4282 or g.3268.peg.1760).
- 2-Hydroxy-3-oxopropanoate + H+ + NADPH ⇌ D-glycerate + NADP+ in the cytosol. tartronate semialdehyde reductase, NADP (EC 1.1.1.60), encoded by ((g.3268.peg.6638 or g.3268.peg.4062 or g.3268.peg.2683)) or ((g.3268.peg.2683 or g.3268.peg.6638 or g.3268.peg.4062)).
- 2-phosphonatoglycolate(3-) + H2O → glycolate + phosphate in the cytosol. Phosphoglycolate Phosphatase (EC 3.1.3.18), encoded by g.3268.peg.2764.
- glycolate + O2 → glyoxylate + Hydrogen peroxide in the cytosol. Glycolate oxidase (EC 1.1.3.15), encoded by g.3268.peg.1247.
- glycolate + Ubiquinone-8 → glyoxylate + Ubiquinol-8 in the cytosol. Glycolate oxidase (EC 1.1.3.15), encoded by (g.3268.peg.4141 or g.3268.peg.1415) and (g.3268.peg.1247) and (g.3268.peg.1595).
- glycolate + Menaquinone 8 → glyoxylate + Menaquinol 8 in the cytosol. Glycolate oxidase (EC 1.1.3.15), encoded by (g.3268.peg.1595) and (g.3268.peg.1415 or g.3268.peg.4141) and (g.3268.peg.1247).
- 2-Demethylmenaquinone 8 + glycolate → 2-Demethylmenaquinol 8 + glyoxylate in the cytosol. Glycolate oxidase (EC 1.1.3.15), encoded by (g.3268.peg.1595) and (g.3268.peg.1415 or g.3268.peg.4141) and (g.3268.peg.1247).
- NAD+ + L-tartrate ⇌ H+ + NADH + Oxaloglycolate in the cytosol. tartrate dehydrogenase (EC 1.1.1.93), encoded by ((g.3268.peg.4282 or g.3268.peg.1760) and (g.3268.peg.1760 or g.3268.peg.4282)) or ((g.3268.peg.1760 or g.3268.peg.4282)).
- NAD+ + meso-Tartrate ⇌ H+ + NADH + Oxaloglycolate in the cytosol. meso-Tartaric acid:NAD+ oxidoreductase (EC 1.1.1.93), encoded by ((g.3268.peg.1760 or g.3268.peg.4282) and (g.3268.peg.1760 or g.3268.peg.4282)) or ((g.3268.peg.1760 or g.3268.peg.4282)).

Subsystem: Glyoxylate and dicarboxylate metabolism